lipid IVA biosynthesis (Vibrio cholerae serogroup O1 El Tor) in an organism or community that the file does not name
Subsystem of Oscillatoria-nigro-viridis (paromita98/RECONSTRUCTION-OF-GENOME-SCALE-METABOLIC-MODEL), a genome-scale metabolic model of an organism or community that the file does not name. It holds 6 reactions and 2 genes.

reaction | equation | compartment | EC | gene rule | PMID
rxn06729_c0: (R)-3-Hydroxytetradecanoly-[acyl-carrier-protein]:UDP-N-acetyl-glucosamine 3-O-(3-hydroxytetradecanoyl)transferase | UDP-N-acetylglucosamine + HMA -> UDP-3-O-(beta-hydroxymyristoyl)-N-acetylglucosamine + ACP | cytosol | 2.3.1.129 | NC_019729_1_5248029_5248778 | -
rxn03146_c0: UDP-3-O-[(3R)-3-hydroxymyristoyl]-N-acetylglucosamine amidohydrolase | H2O + UDP-3-O-(beta-hydroxymyristoyl)-N-acetylglucosamine <-> Acetate + UDP-3-O-(beta-hydroxymyristoyl)-D-glucosamine | cytosol | 3.5.1.108 | - | -
rxn06723_c0: (3R)-3-hydroxymyristoyl-[acyl-carrier protein]:UDP-3-O-[(3R)-3-hydroxymyristoyl]-alpha-D-glucosamine N-acetyltransferase | UDP-3-O-(beta-hydroxymyristoyl)-D-glucosamine + HMA -> H+ + UDP-2,3-bis(3-hydroxytetradecanoyl)glucosamine + ACP | cytosol | 2.3.1.191 | - | -
rxn03130_c0: UDP-2,3-bis[(3R)-3-hydroxymyristoyl]-alpha-D-glucosamine 2,3-bis[(3R)-3-hydroxymyristoyl]-beta-D-glucosaminyl 1-phosphate phosphohydrolase | H2O + UDP-2,3-bis(3-hydroxytetradecanoyl)glucosamine -> 2 H+ + UMP + Lipid X | cytosol | 3.6.1.54 | - | -
rxn03159_c0: UDP-2,3-bis(3-hydroxytetradecanoyl)glucosamine:2,3-bis-(3-hydroxytetradecanoyl)-alpha-D-glucosaminyl-1-phosphate 2,3-bis(3-hydroxytetradecanoyl)-glucosaminyltransferase | UDP-2,3-bis(3-hydroxytetradecanoyl)glucosamine + Lipid X <-> UDP + Lipid A disaccharide | cytosol | 2.4.1.182 | NC_019729_1_5249465_5250616 | -
rxn03181_c0: ATP:2,3,2',3'-tetrakis(3-hydroxytetradecanoyl)-D-glucosaminyl-beta-D-1,6-glucosaminyl-alpha-phosphate 4-O'-phosphotransferase | ATP + Lipid A disaccharide -> H+ + ADP + Lipid IV(A) | cytosol | 2.7.1.130 | - | -